Path2Models BMID000000142521: Propanoate metabolism
Organism: Corynebacterium glutamicum (strain ATCC 13032 / DSM 20300 / JCM 1318 / LMG 3730 / NCIMB 10025)
20 reactions and 22 genes.
The model assigns no subsystems; reactions are grouped by the KEGG pathway of their KEGG reaction, so a group may be only a fragment of its pathway. Arrows are two-way because the pipeline did not curate directions.

reaction | equation | compartment | EC | gene rule | PMID
Acetyl-CoA:acetyl-CoA C-acetyltransferase | CoA + acetoacetyl-CoA(4-) <=> 2 acetyl-CoA(4-) | intracellular | 2.3.1.16, 2.3.1.9 | cg2625 | -
3-Oxopropanoate:NAD+ oxidoreductase (decarboxylating, CoA-acetylating) | CoA + 3-oxopropanoate + NAD(+) <=> NADH(2-) + CO(2) + acetyl-CoA(4-) | intracellular | 1.2.1.-, 1.2.1.18, 1.2.1.27 | cg0199 or cg0635 | -
3-Oxopropanoate:NADP+ oxidoreductase (decarboxylating, CoA-acetylating) | CO(2) + acetyl-CoA(4-) + NADPH <=> CoA + 3-oxopropanoate + NADP(+) | intracellular | 1.2.1.-, 1.2.1.18 | cg0199 or cg0635 | -
beta-alanine:2-oxoglutarate aminotransferase | 3-oxopropanoate + L-glutamate <=> beta-alanine zwitterion + 2-oxoglutarate | intracellular | 2.6.1.19, 2.6.1.55 | cg2680 or cg0566 or MetaCyc_GJDM_485_MONOMER | -
L-Alanine:3-oxopropanoate aminotransferase | 3-oxopropanoate + L-alanine zwitterion <=> beta-alanine zwitterion + pyruvate | intracellular | 2.6.1.18 | cg0566 or cg2680 | -
(2S,3R)-3-hydroxybutane-1,2,3-tricarboxylate pyruvate-lyase (succinate-forming) | pyruvate + succinate(2-) <=> (2S,3R)-3-hydroxybutane-1,2,3-tricarboxylate | intracellular | 4.1.3.30 | cg0760 or cg0797 | -
3-oxopropanoate:NADP+ oxidoreductase (CoA-malonylating) | H(+) + malonyl-CoA(5-) + NADPH <=> CoA + 3-oxopropanoate + NADP(+) | intracellular | 1.2.1.-, 1.2.1.18, 1.2.1.75 | cg0199 or cg0635 | -
Acetyl-CoA:carbon-dioxide ligase (ADP-forming) | H(+) + malonyl-CoA(5-) + ADP + phosphate <=> acetyl-CoA(4-) + ATP + bicarbonate | intracellular | 6.4.1.2 | cg0951 or cg0802 | -
Propanoyl-CoA:carbon-dioxide ligase (ADP-forming) | H(+) + (S)-methylmalonyl-CoA(5-) + ADP + phosphate <=> ATP + bicarbonate + propionyl-CoA(4-) | intracellular | 6.4.1.3 | cg0811 | -
(S)-Methylmalonate semialdehyde:NAD+ oxidoreductase (CoA-propanoylating) | CoA + NAD(+) + (S)-methylmalonate semialdehyde <=> NADH(2-) + CO(2) + propionyl-CoA(4-) | intracellular | 1.2.1.27 | cg0199 or cg0635 | -
3-Oxopropanoate:NAD+ oxidoreductase (decarboxylating, CoA-acetylating) | H(+) + NADH(2-) + (R)-methylmalonyl-CoA(5-) <=> CoA + NAD(+) + (S)-methylmalonate semialdehyde | intracellular | 1.2.1.18 | cg0199 or cg0635 | -
2-Hydroxybutyrate:NAD+ oxidoreductase | H(+) + NADH(2-) + 2-oxobutanoate <=> 2-hydroxybutyrate + NAD(+) | intracellular | 1.1.1.27 | cg3219 | -
Propane-1,3-diol:NAD+ 1-oxidoreductase | H(+) + NADH(2-) + propanal <=> propan-1-ol + NAD(+) | intracellular | 1.1.1.1, 1.1.1.202 | - | -
propanoyl-CoA:phosphate propanoyltransferase | CoA + propanoyl phosphate <=> propionyl-CoA(4-) + phosphate | intracellular | 2.3.1.8, 2.3.1.n10 | cg3048 | -
propanoyl-CoA:oxaloacetate C-propanoyltransferase (thioester-hydrolysing, 1-carboxyethyl-forming) | H2O + oxaloacetate + propionyl-CoA(4-) <=> H(+) + (2R,3S)-2-methylcitrate + CoA | intracellular | 2.3.3.5, 4.1.3.31 | cg0762 | -
2-Hydroxybutane-1,2,3-tricarboxylate hydro-lyase | (2R,3S)-2-methylcitrate <=> (Z)-but-2-ene-1,2,3-tricarboxylate + H2O | intracellular | 4.2.1.79 | cg0759 or cg0796 or cg2796 | -
ATP:propanoate phosphotransferase | ATP + propionate <=> propanoyl phosphate + ADP | intracellular | 2.7.2.1, 2.7.2.15 | cg3047 | -
Succinate:CoA ligase (ADP-forming) | ADP + phosphate + succinyl-CoA(5-) <=> CoA + succinate(2-) + ATP | intracellular | 6.2.1.4, 6.2.1.5 | cg2836 or cg2837 | -
Succinate:CoA ligase (GDP-forming) | H(+) + CoA + succinate(2-) + GTP <=> GDP(2-) + phosphate + succinyl-CoA(5-) | intracellular | 6.2.1.4 | cg2836 or cg2837 | -
(R)-Methylmalonyl-CoA CoA-carbonylmutase | succinyl-CoA(5-) <=> (R)-methylmalonyl-CoA(5-) | intracellular | 5.4.99.2 | cg1725 or cg1726 | -

Genes: cg2836, cg2837, cg2625, cg1725, cg1726, cg0811, cg0199, cg0635, cg2680, cg0566, MetaCyc_GJDM_485_MONOMER, cg0951, cg0802, cg3048, cg0759, cg0796, cg2796, cg3047, cg0760, cg0797, cg0762, cg3219